Cardiolipin Biosynthesis CL(i-12:0/i-22:0/a-25:0/i-18:0) (SMP0054396, PW055304)

Organism: Homo sapiens
Category: Disease

Description
Cardiolipin (CL) is an important component of the inner mitochondrial membrane where it constitutes about 20% of the total lipid composition. It is essential for the optimal function of numerous enzymes that are involved in mitochondrial energy metabolism. (Wikipedia) Cardiolipin biosynthesis occurs mainly in the mitochondria, but there also exists an alternative synthesis route for CDP-diacylglycerol that takes place in the endoplasmic reticulum. This second route may supplement this pathway. All membrane-localized enzymes are coloured dark green in the image. First, dihydroxyacetone phosphate (or glycerone phosphate) from glycolysis is used by the cytosolic enzyme glycerol-3-phosphate dehydrogenase [NAD(+)] to synthesize sn-glycerol 3-phosphate. Second, the mitochondrial outer membrane enzyme glycerol-3-phosphate acyltransferase esterifies an acyl-group to the sn-1 position of sn-glycerol 3-phosphate to form 1-acyl-sn-glycerol 3-phosphate (lysophosphatidic acid or LPA). Third, the enzyme 1-acyl-sn-glycerol-3-phosphate acyltransferase converts LPA into phosphatidic acid (PA or 1,2-diacyl-sn-glycerol 3-phosphate) by esterifying an acyl-group to the sn-2 position of the glycerol backbone. PA is then transferred to the inner mitochondrial membrane to continue cardiolipin synthesis. Fourth, magnesium-dependent phosphatidate cytidylyltransferase catalyzes the conversion of PA into CDP-diacylglycerol. Fifth, CDP-diacylglycerol--glycerol-3-phosphate 3-phosphatidyltransferase synthesizes phosphatidylglycerophosphate (PGP). Sixth, phosphatidylglycerophosphatase and protein-tyrosine phosphatase dephosphorylates PGP to form phosphatidylglycerol (PG). Last, cardiolipin synthase catalyzes the synthesis of cardiolipin by transferring a phosphatidyl group from a second CDP-diacylglycerol to PG. It requires a divalent metal cation cofactor. Newly synthesized cardiolipins undergo remodeling, a process carried out by the enzyme tafazzin. A mutated tafazzin gene disrupts this post-synthetic remodeling and causes Barth syndrome (BTHS), an X-linked human disease (PMID: 16973164). BTHS patients seem to lack acyl specificity and consequently, many potential cardiolipin species can exist (PMID: 16226238).

Reactions and transport
1. NADH + Dihydroxyacetone phosphate + Hydrogen Ion => NAD + Glycerol 3-phosphate; catalysed by Glycerol-3-phosphate dehydrogenase [NAD(+)], cytoplasmic (GPD1)
2. Isododecanoyl-CoA + Glycerol 3-phosphate => Coenzyme A + LPA(i-12:0/0:0); catalysed by Glycerol-3-phosphate acyltransferase 1, mitochondrial (GPAM)
3. LPA(i-12:0/0:0) + Isodocosanoyl-CoA => Coenzyme A + PA(i-12:0/i-22:0); catalysed by 1-acyl-sn-glycerol-3-phosphate acyltransferase epsilon (AGPAT5)
4. PA(i-12:0/i-22:0) + Cytidine triphosphate => CDP-DG(i-12:0/i-22:0) + Pyrophosphate; catalysed by Phosphatidate cytidylyltransferase 2 (CDS2); EC 2.7.7.41
5. CDP-DG(i-12:0/i-22:0) + Glycerol 3-phosphate => Cytidine monophosphate + PGP(i-12:0/i-22:0); catalysed by CDP-diacylglycerol--glycerol-3-phosphate 3-phosphatidyltransferase, mitochondrial (PGS1); EC 2.7.8.5
6. Water + PGP(i-12:0/i-22:0) => PG(i-12:0/i-22:0) + Phosphate; catalysed by Phosphatidylglycerophosphatase and protein-tyrosine phosphatase 1 (PTPMT1)
7. PG(i-12:0/i-22:0) + CDP-DG(a-25:0/i-18:0) => Cytidine monophosphate + CL(i-12:0/i-22:0/a-25:0/i-18:0); catalysed by Cardiolipin synthase (CRLS1)

Linked pathways
Glycolysis via Dihydroxyacetone phosphate

Proteins
Phosphatidate cytidylyltransferase 2 (CDS2, O95674); Cardiolipin synthase (CRLS1, Q9UJA2); CDP-diacylglycerol--glycerol-3-phosphate 3-phosphatidyltransferase, mitochondrial (PGS1, Q32NB8); Glycerol-3-phosphate acyltransferase 1, mitochondrial (GPAM, Q9HCL2); Glycerol-3-phosphate dehydrogenase [NAD(+)], cytoplasmic (GPD1, P21695); Phosphatidylglycerophosphatase and protein-tyrosine phosphatase 1 (PTPMT1, Q8WUK0); 1-acyl-sn-glycerol-3-phosphate acyltransferase epsilon (AGPAT5, Q9NUQ2)

Metabolites
CDP-DG(a-25:0/i-18:0); CDP-DG(i-12:0/i-22:0); CL(i-12:0/i-22:0/a-25:0/i-18:0); Coenzyme A; Cytidine monophosphate; Cytidine triphosphate; Dihydroxyacetone phosphate; Glycerol 3-phosphate; Hydrogen Ion; Isodocosanoyl-CoA; Isododecanoyl-CoA; LPA(i-12:0/0:0); NAD; NADH; PA(i-12:0/i-22:0); PG(i-12:0/i-22:0); PGP(i-12:0/i-22:0); Phosphate; Pyrophosphate; Water

References
PMID 16678169, PMID 21173190, PMID 22409430, PMID 18238778, PMID 16460752, PMID 24549054, PMID 7772607, PMID 14702039, PMID 17974005